Lysine metabolism in Saccharomyces cerevisiae S288C
Subsystem of The Consensus Genome-Scale Metabolic Model of Yeast (hongzhonglu/digital_cell_course), a genome-scale metabolic model of Saccharomyces cerevisiae S288C. It holds 8 reactions and 10 genes.

- 2-oxoadipic acid + L-glutamate ⇌ 2-oxoglutarate + L-2-aminoadipate in the cytoplasm. 2-aminoadipate transaminase (EC 2.6.1.39, 2.6.1.57, 2.6.1.7), encoded by YER152C or ARO8 [YGL202W] or BNA3 [YJL060W]. PMID 10714900, 19342587.
- ATP + H+ + L-2-aminoadipate + NADPH → AMP + diphosphate + L-allysine + NADP(+) in the cytoplasm. L-aminoadipate-semialdehyde dehydrogenase (NADPH) (EC 1.2.1.31, 1.2.1.95, 2.7.8.7), encoded by LYS2 [YBR115C] and LYS5 [YGL154C]. PMID 3928261.
- H+ + L-allysine + L-glutamate + NADPH → H2O + L-saccharopine + NADP(+) in the cytoplasm. saccharopine dehydrogenase (NADP, L-glutamate forming) (EC 1.5.1.10), encoded by LYS9 [YNR050C]. PMID 3123231.
- H2O + L-saccharopine + NAD → 2-oxoglutarate + H+ + L-lysine + NADH in the cytoplasm. saccharopine dehydrogenase (NAD, L-lysine forming) (EC 1.5.1.7), encoded by LYS1 [YIR034C]. PMID 3928261.
- homocitrate ⇌ but-1-ene-1,2,4-tricarboxylic acid + H2O in the mitochondrion. 2-methylcitrate dehydratase (EC 4.2.1.36), encoded by LYS4 [YDR234W]. PMID 5908136. MetaNetX ID curated (PR #220)
- but-1-ene-1,2,4-tricarboxylic acid + H2O ⇌ homoisocitrate in the mitochondrion. homoacontinate hydratase (EC 4.2.1.36), encoded by ACO2 [YJL200C] or LYS4 [YDR234W]. PMID 2507177.
- homoisocitrate + NAD → 2-oxoadipic acid + CO2 + NADH in the mitochondrion. homoisocitrate dehydrogenase (EC 1.1.1.87), encoded by LYS12 [YIL094C]. PMID 10714900. model.S(606,430) curated (PR #222)
- citrate ⇌ isocitrate in the mitochondrion. citrate hydroxymutase (EC 4.2.1.-), encoded by ACO2 [YJL200C]. added after new annotation (PR #142)